# Polyketide sugar unit biosynthesis - Pseudomonas aeruginosa c7447m
KEGG pathway paec00523
Organism: Pseudomonas aeruginosa c7447m (Prokaryotes > Bacteria > other Gammaproteobacteria > Pseudomonas)
The steps and any description are KEGG's general ones. This genome's genes are matched to them by orthology.
Class: Metabolism > Metabolism of terpenoids and polyketides

dTDP-L-Rha biosynthesis, Glc-1P => dTDP-L-Rha (module M00793, complete in this genome):
Step 1: D-Glucose 1-phosphate => dTDP-glucose. dTTP + D-Glucose 1-phosphate <=> Diphosphate + dTDP-glucose (R02328, EC 2.7.7.24). Catalysed by glucose-1-phosphate thymidylyltransferase: rfbA (M802_5338).
Step 2: dTDP-glucose => dTDP-4-oxo-6-deoxy-D-glucose. dTDP-glucose <=> dTDP-4-oxo-6-deoxy-D-glucose + H2O (R06513, EC 4.2.1.46). Catalysed by dTDP-glucose 4,6-dehydratase: rfbB (M802_5336).
Step 3: dTDP-4-oxo-6-deoxy-D-glucose <=> dTDP-4-dehydro-beta-L-rhamnose (R06514, EC 5.1.3.13). Catalysed by dTDP-4-dehydrorhamnose 3,5-epimerase: rfbC (M802_5339).
Step 4: dTDP-4-dehydro-beta-L-rhamnose => dTDP-L-rhamnose. dTDP-L-rhamnose + NADP+ <=> dTDP-4-dehydro-beta-L-rhamnose + NADPH + H+ (R02777, EC 1.1.1.133). Catalysed by dTDP-4-dehydrorhamnose reductase: M802_4197, rfbD (M802_5337).

Compounds on the reference map, across all species:
D-Glucose 1-phosphate; dTDP-4-dehydro-beta-L-rhamnose; dTDP-glucose; dTDP-6-deoxy-beta-L-talose; dTDP-L-rhamnose; dTDP-4-amino-4,6-dideoxy-D-glucose; dTDP-D-glucuronate; dTDP-3,4-dioxo-2,6-dideoxy-D-glucose; dTDP-D-fucose; dTDP-4-dimethylamino-4,6-dideoxy-5-C-methyl-D-allose; dTDP-4-oxo-5-C-methyl-L-rhamnose; dTDP-4-amino-4,6-dideoxy-5-C-methyl-D-allose; dTDP-4-oxo-6-deoxy-D-glucose; dTDP-3-oxo-6-deoxy-D-glucose; dTDP-3-oxo-4,6-dideoxy-D-glucose; dTDP-3-amino-3,4,6-trideoxy-D-glucose; dTDP-D-desosamine; dTDP-6-deoxy-D-allose; dTDP-3-methyl-4-oxo-2,6-dideoxy-L-allose; dTDP-L-mycarose; Maltol; dTDP-L-megosamine; dTDP-L-olivose; dTDP-L-oleandrose; dTDP-4-oxo-2,6-dideoxy-D-glucose; dTDP-3-amino-3,6-dideoxy-D-glucose; dTDP-4-oxo-6-deoxy-D-allose; dTDP-4-oxo-2,6-dideoxy-L-mannose; dTDP-4-oxo-2,6-dideoxy-D-allose; dTDP-D-mycaminose; dTDP-3-amino-2,3,6-trideoxy-4-keto-D-glucose; dTDP-5-dimethyl-L-lyxose; dTDP-3-oxo-2,6-dideoxy-D-glucose; dTDP-2,6-dideoxy-D-kanosamine; dTDP-D-angolosamine; dTDP-4-oxo-2,3,6-trideoxy-D-glucose; dTDP-4-amino-2,3,4,6-tetradeoxy-D-glucose; dTDP-D-forosamine; dTDP-3-methyl-4-oxo-2,6-dideoxy-D-glucose; dTDP-3-amino-3,6-dideoxy-alpha-D-galactopyranose; dTDP-3-dimethylamino-3,6-dideoxy-alpha-D-galactopyranose; dTDP-3-dehydro-6-deoxy-alpha-D-galactopyranose; dTDP-3-acetamido-3,6-dideoxy-alpha-D-galactopyranose; dTDP-alpha-D-fucofuranose; dTDP-3-O-methyl-4-oxo-2,6-dideoxy-L-mannose; dTDP-3-N,N-dimethylamino-2,3,6-trideoxy-4-keto-D-glucose; dTDP-3-N,N-dimethylamino-4-oxo-2,3,6-trideoxy-L-allose; dTDP-4-hydroxyamino-4,6-dideoxy-alpha-D-glucose; dTDP-4-deoxy-4-thio-alpha-D-digitoxose; dTDP-3-O-methyl-beta-L-rhamnose; dTDP-4-oxo-alpha-D-xylose; dTDP-4-oxo-2-deoxy-alpha-D-pentos-2-ene; dTDP-4-oxo-2-deoxy-beta-L-xylose; dTDP-4-amino-2,4-dideoxy-beta-L-xylose; dTDP-4-methylamino-2,4-dideoxy-beta-L-xylose; dTDP-4-ethylamino-3-O-methyl-2,4-dideoxy-L-threo-pentopyranose; dTDP-3-methyl-4-oxo-alpha-D-ribopyranose; dTDP-madurosamine

Modules complete in this genome:
  dTDP-L-Rha biosynthesis, Glc-1P => dTDP-L-Rha (M00793)

Related pathways:
  Novobiocin biosynthesis; Amino sugar and nucleotide sugar metabolism; Streptomycin biosynthesis
